3-hydroxypropanoate/4-hydroxybutanate cycle in an organism or community that the file does not name
Subsystem of filtered-Reactions.tbl (DriesClose/Validation-PaRMMoSaHN), a genome-scale metabolic model of an organism or community that the file does not name. It holds 6 reactions and 4 genes.

- ATP + H2CO3 + Propionyl-CoA → H+ + ADP + Phosphate + D-methylmalonyl-CoA in the cytosol. Propanoyl-CoA:carbon-dioxide ligase (ADP-forming) (EC 6.4.1.3), encoded by BPNJPA_07110. KEGG R01859; MetaNetX MNXR103100.
- Acetyl-CoA + carboxybiotin → Malonyl-CoA + BIOT in the cytosol. Acetyl-CoA carbon-dioxide ligase (EC 2.1.3.15), encoded by BPNJPA_01085.
- 4 H+ + ATP + H2CO3 + Butyryl-CoA → ADP + Phosphate + Ethylmalonyl-CoA in the cytosol. butanoyl-CoA:carbon-dioxide ligase (ADP-forming) (EC 6.4.1.3), encoded by BPNJPA_07110. KEGG R08924; MetaNetX MNXR112415.
- H+ + NADPH + Succinyl-CoA ⇌ NADP + CoA + 4-Oxobutanoate in the cytosol. succinate-semialdehyde:NADP+ oxidoreductase (CoA-acylating) (EC 1.2.1.76), encoded by BPNJPA_00800.
- ATP + H2CO3 + Holo-[carboxylase] → H+ + ADP + Phosphate + Carboxybiotin-carboxyl-carrier protein in the cytosol. biotin-carboxyl-carrier-protein:carbon-dioxide ligase (ADP-forming) (EC 6.3.4.14), encoded by BPNJPA_01090. KEGG R04385; MetaNetX MNXR96330.
- Acetyl-CoA + Carboxybiotin-carboxyl-carrier protein → Malonyl-CoA + Holo-[carboxylase] in the cytosol. Acetyl-CoA:carbon-dioxide ligase (ADP-forming) (EC 2.1.3.15), encoded by BPNJPA_01085. KEGG R04386; MetaNetX MNXR95220.